A KEGG organism pathway
Organism: Vibrio cholerae O27 10432-62 (Prokaryotes > Bacteria > other Gammaproteobacteria > Vibrio)
Derived from the reference map by orthology, which does not show that the pathway is active here.

[Genes]
- secY (VAB027_1293): preprotein translocase, SecY subunit [K03076]
- secE (VAB027_3520): preprotein translocase, SecE subunit [K03073]
- secG (VAB027_3208): preprotein translocase, SecG subunit [K03075]
- secD (VAB027_481): export membrane protein SecD [K03072]
- secD (VAB027_1399): export membrane protein SecD [K03072]
- secF (VAB027_1400): export membrane protein SecF [K03074]
- secF (VAB027_482): export membrane protein SecF [K03074]
- yajC (VAB027_1398): preprotein translocase, YajC subunit [K03210]
- yidC (VAB027_3761): membrane protein insertase [K03217]
- secA (VAB027_3021): preprotein translocase, SecA subunit [K03070; EC 7.4.2.8]
- secB (VAB027_241): protein-export chaperone SecB [K03071]
- ffh (VAB027_3282): signal recognition particle protein [K03106; EC 3.6.5.4]
- ftsY (VAB027_125): signal recognition particle-docking protein FtsY [K03110]
- tatA (VAB027_627): twin arginine-targeting translocase, TatA/E family protein [K03116]
- tatA (VAB027_77): twin arginine-targeting translocase, TatA/E family protein [K03116]
- tatB (VAB027_78): twin arginine-targeting protein translocase TatB [K03117]
- tatC (VAB027_79): twin arginine-targeting protein translocase TatC [K03118]
- lepB (VAB027_3088): signal peptidase I [K03100; EC 3.4.21.89]
- lspA (VAB027_3164): signal peptidase II [K03101; EC 3.4.23.36]

This pathway is Protein export - Vibrio cholerae O27 10432-62.
KEGG pathway vcz03060
Class: Genetic Information Processing > Folding, sorting and degradation
